One subsystem of AGORA 1.03 Helicobacter bilis ATCC 43879, a genome-scale metabolic model of Helicobacter bilis ATCC 43879: 11 reactions and 11 genes.

- D-Erythrose 4-phosphate + H2O + Phosphoenolpyruvate → 2-Dehydro-3-deoxy-D-arabino-heptonate 7-phosphate + phosphate in the cytosol. 3-deoxy-D-arabino-heptulosonate 7-phosphate synthetase (EC 2.5.1.54), encoded by 613026.4.peg.108.
- 2-Dehydro-3-deoxy-D-arabino-heptonate 7-phosphate → 3-Dehydroquinate + phosphate in the cytosol. 3-dehydroquinate synthase (EC 4.2.3.4), encoded by 613026.4.peg.299.
- 3-Dehydroquinate → 3-Dehydroshikimate + H2O in the cytosol. 3-dehydroquinate dehydratase, irreversible (EC 4.2.1.10), encoded by 613026.4.peg.1538.
- 3-Dehydroshikimate + H+ + NADPH ⇌ NADP+ + Shikimate in the cytosol. shikimate dehydrogenase (EC 1.1.1.25, 1.1.1.282), encoded by 613026.4.peg.927.
- ATP + Shikimate → ADP + H+ + Shikimate 5-phosphate in the cytosol. shikimate kinase (EC 2.7.1.71), encoded by 613026.4.peg.1624.
- Phosphoenolpyruvate + Shikimate 5-phosphate ⇌ 5-O-(1-Carboxyvinyl)-3-phosphoshikimate + phosphate in the cytosol. 3-phosphoshikimate 1-carboxyvinyltransferase (EC 2.5.1.19), encoded by 613026.4.peg.1896.
- 5-O-(1-Carboxyvinyl)-3-phosphoshikimate → chorismate + phosphate in the cytosol. chorismate synthase (EC 4.2.3.5), encoded by 613026.4.peg.1181.
- chorismate → Prephenate in the cytosol. chorismate mutase (EC 5.4.99.5), encoded by 613026.4.peg.2245.
- L-Arogenate + Oxaloacetate ⇌ L-aspartate(1-) + Prephenate in the cytosol. L-arogenate:2-oxoglutarate aminotransferase, encoded by 613026.4.peg.966.
- H+ + Prephenate → CO2 + H2O + keto-phenylpyruvate in the cytosol. prephenate dehydratase (EC 4.2.1.51, 4.2.1.91), encoded by 613026.4.peg.2245.
- 2-Oxoglutarate + L-phenylalanine ⇌ L-glutamate(1-) + keto-phenylpyruvate in the cytosol. Phenylalanine Transaminase (EC 2.6.1.1, 2.6.1.5, 2.6.1.57), encoded by 613026.4.peg.966 or 613026.4.peg.1186 or 613026.4.peg.1798.

Subsystem: Phenylalanine metabolism